Glycine and Serine Metabolism in Shigella flexneri 2a (genome 42897.100)
Subsystem of BiGGr 42897_100, a genome-scale metabolic model of Shigella flexneri 2a (genome 42897.100). It holds 18 reactions and 20 genes.
The model file names no subsystems; reactions are grouped by the subsystem or pathway that their identifiers have in BiGG, VMH, KEGG or MetaCyc, so a group may be only a fragment of its pathway.

reaction | equation | compartment | EC | gene rule | PMID
THRD: L-threonine dehydrogenase | NAD(1-) + L-threonine zwitterion => L-2-amino-3-oxobutanoic acid + hydron + NADH(2-) | cytosol | 1.1.1.103 | FHLAOEJC_04871 or FHLAOEJC_00237 | -
GLYAT: glycine C-acetyltransferase | acetyl-CoA(4-) + glycine <=> L-2-amino-3-oxobutanoic acid + coenzyme A(4-) | cytosol | 2.3.1.29, 2.3.1.37 | FHLAOEJC_00869 | -
AHGDx: (S)-alpha-hydroxyglutarate dehydrogenase | (S)-2-hydroxyglutarate(2-) + NAD(1-) <=> 2-oxoglutarate(2-) + hydron + NADH(2-) | cytosol | 1.1.1.272, 1.1.1.399, 1.1.1. | FHLAOEJC_01000 | -
ARHGDx: (R)-alpha-hydroxyglutarate dehydrogenase | NAD(1-) + (R)-2-hydroxyglutarate(2-) <=> 2-oxoglutarate(2-) + hydron + NADH(2-) | cytosol | - | FHLAOEJC_01000 | -
LSERDHr: L-serine dehydrogenase | NADP(3-) + L-serine <=> L-3-oxoalanine zwitterion + hydron + NADPH(4-) | cytosol | 1.1.1.276 | FHLAOEJC_02504 | -
DSERDHr: D-serine dehydrogenase | NADP(3-) + D-serine <=> L-3-oxoalanine zwitterion + hydron + NADPH(4-) | cytosol | - | FHLAOEJC_02504 | -
GLYCK2: glycerate kinase | ATP(4-) + D-glycerate => 2-phosphonato-D-glycerate(3-) + ADP(3-) + hydron | cytosol | 2.7.1.165, 2.7.1.31 | FHLAOEJC_00724 | -
PSP_Lpp: phospho-L-serine phosphatase (periplasmic) | H2O + O-phosphonato-L-serine(2-) => phosphate + L-serine | periplasm | 3.1.3.3 | FHLAOEJC_04630 or FHLAOEJC_04096 | -
SARCOX: sarcosine oxidase | H2O + dioxygen + sarcosine => formaldehyde + glycine + hydrogen peroxide | cytosol | 1.5.3.1 | FHLAOEJC_03066 | -
GHMT2r: glycine hydroxymethyltransferase, reversible | L-serine + (6S)-5,6,7,8-tetrahydrofolate(2-) <=> glycine + H2O + (6R)-5,10-methylenetetrahydrofolate(2-) | cytosol | 2.1.2.1 | FHLAOEJC_01334 | -
4HTHRA: 4-hydroxy-L-threonine aldolase | 4-hydroxy-L-threonine <=> (Z)-1,2-ethenediol + glycine | cytosol | - | FHLAOEJC_03438 | -
MTRPOX: N-methyltryptophan oxidase | 3-(1H-indol-3-yl)-2-(methylamino)propanoic acid + H2O + dioxygen => formaldehyde + hydrogen peroxide + L-tryptophan zwitterion | cytosol | 1.5.3.2 | FHLAOEJC_03066 | -
PGCD: phosphoglycerate dehydrogenase | 3-phosphonato-D-glycerate(3-) + NAD(1-) => 3-phosphonatooxypyruvate(3-) + hydron + NADH(2-) | cytosol | 1.1.1.95 | FHLAOEJC_01000 | -
PSERT: phosphoserine transaminase | 3-phosphonatooxypyruvate(3-) + L-glutamate(1-) => 2-oxoglutarate(2-) + O-phosphonato-L-serine(2-) | cytosol | 2.6.1.52 | FHLAOEJC_03332 | -
PSP_L: phosphoserine phosphatase (L-serine) | H2O + O-phosphonato-L-serine(2-) => phosphate + L-serine | cytosol | 3.1.3.3 | FHLAOEJC_04347 | -
SERD_L: L-serine deaminase | L-serine => ammonium + pyruvate | cytosol | 4.3.1.15, 4.3.1.17, 4.3.1.19 | FHLAOEJC_00735 or FHLAOEJC_02665 or FHLAOEJC_01101 or FHLAOEJC_04973 or FHLAOEJC_00730 | -
SERD_D: D-serine deaminase | D-serine => ammonium + pyruvate | cytosol | 4.3.1.18 | FHLAOEJC_01521 | -
SHGO: S-2-hydroxyglutarate oxidase | (S)-2-hydroxyglutarate(2-) + dioxygen => 2-oxoglutarate(2-) + hydrogen peroxide | cytosol | - | FHLAOEJC_01239 | -